Gut microbiome atlas model msp_0338: Streptomycin biosynthesis
Organism: Fusobacterium mortiferum (metagenomic species pangenome msp_0338)
7 reactions.
The model file names no subsystems; reactions are grouped by the subsystem or pathway that their identifiers have in BiGG, VMH, KEGG or MetaCyc, so a group may be only a fragment of its pathway.

1. ATP:D-glucose 6-phosphotransferase (rxn00216), EC 2.7.1.1, 2.7.1.2
   ATP + D-Glucose → ADP + D-glucose-6-phosphate  (cytosol)

2. myo-Inositol:NAD+ 2-oxidoreductase (rxn00879), EC 1.1.1.18
   NADH + H+ + 2-Inosose → NAD + L-Inositol  (cytosol)

3. 1D-myo-Inositol 3-phosphate phosphahydrolase (rxn00883), EC 3.1.3.25
   H2O + Inositol 3-phosphate → Phosphate + H+ + L-Inositol  (cytosol)

4. dTTP:alpha-D-glucose-1-phosphate thymidylyltransferase (rxn01675), EC 2.7.7.24, 2.7.7.33
   Glucose-1-phosphate + TTP ⇌ PPi + dTDPglucose  (cytosol)

5. dTDPglucose 4,6-hydro-lyase (rxn01997), EC 4.2.1.46
   dTDPglucose → H2O + dTDP-4-oxo-6-deoxy-D-glucose  (cytosol)

6. dTDP-4-dehydro-6-deoxy-D-glucose 3,5-epimerase (rxn02000), EC 5.1.3.13
   dTDP-4-oxo-6-deoxy-D-glucose ⇌ dTDP-4-oxo-L-rhamnose  (cytosol)

7. dTDP-6-deoxy-L-mannose:NADP+ 4-oxidoreductase (rxn02003), EC 1.1.1.133
   NADPH + H+ + dTDP-4-oxo-L-rhamnose → NADP + dTDP-rhamnose  (cytosol)